NAD metabolism in Pseudomonas aeruginosa PACS2
Subsystem of AGORA2 Pseudomonas aeruginosa PACS2, a genome-scale metabolic model of Pseudomonas aeruginosa PACS2, version 2.01. It holds 22 reactions and 31 genes.
Reactions are grouped by the subsystem they have in other AGORA2 strains.

1. L-aspartate oxidase (ASPO1), EC 1.4.3.16
   L-aspartate + H2O + O2 -> Hydrogen peroxide + Ammonium + Oxaloacetate  (cytoplasm)
   Genes: A0K_RS06645 or WP_003101954.1

2. L-aspartate oxidase (ASPO5), EC 1.4.3.16
   L-aspartate + Fumarate -> H+ + Iminoaspartate + Succinate  (cytoplasm)

3. quinolinate synthase (QULNS), EC 4.1.99.-
   Dihydroxyacetone phosphate + Iminoaspartate -> 2 H2O + phosphate + quinolinate(2-)  (cytoplasm)
   Genes: 388272.4.1535.peg

4. Nicotinate-Nucleotide Diphosphorylase (Carboxylating) (NNDPR), EC 2.4.2.19
   2 H+ + 5-Phospho-alpha-D-ribose 1-diphosphate + quinolinate(2-) -> CO2 + Nicotinate D-ribonucleotide + Diphosphate  (cytoplasm)
   Genes: 388272.4.954.peg

5. Nicotinate-Nucleotide Adenylyltransferase (NNATr), EC 2.7.7.1, 2.7.7.18
   ATP + H+ + Nicotinate D-ribonucleotide -> Deamino-NAD+ + Diphosphate  (cytoplasm)
   Genes: 388272.4.4804.peg or 388272.4.5327.peg

6. NAD synthase (nh3) (NADS1), EC 6.3.1.5, 6.3.5.1
   ATP + Deamino-NAD+ + Ammonium -> AMP + H+ + NAD+ + Diphosphate  (cytoplasm)
   Genes: 388272.4.5330.peg

7. NAD Synthase (Glutamine-Hydrolysing) (NADS2), EC 6.3.5.1
   ATP + Deamino-NAD+ + L-glutamine + H2O -> AMP + L-glutamate + H+ + NAD+ + Diphosphate  (cytoplasm)
   Genes: WP_003137917.1

8. Nicotinate-nucleotide dimethylbenzimidazole phosphoribosyltransferase (NNDMBRT), EC 2.4.2.21
   5,6-Dimethylbenzimidazole + Nicotinate D-ribonucleotide -> N1-(5-Phospho-alpha-D-ribosyl)-5,6-dimethylbenzimidazole + H+ + Nicotinate  (cytoplasm)
   Genes: WP_003120509.1 or A0K_RS09340

9. NAPRTase (NAPRT), EC 2.4.2.11
   H+ + Nicotinate + 5-Phospho-alpha-D-ribose 1-diphosphate -> Nicotinate D-ribonucleotide + Diphosphate  (cytoplasm)
   Genes: A0K_RS26840 or WP_003099996.1 or A0K_RS05670 or WP_003102657.1

10. Nicotinate D-Ribonucleotide Phosphohydrolase (NT5C), EC 3.1.3.-, 3.1.3.5
   H2O + Nicotinate D-ribonucleotide -> Nicotinate D-ribonucleoside + phosphate  (cytoplasm)
   Genes: WP_003106611.1

11. nucleotide phosphatase (NP1_r), EC 2.4.2.1
   H+ + Nicotinate + alpha-D-Ribose 1-phosphate <-> Nicotinate D-ribonucleoside + phosphate  (cytoplasm)
   Genes: A0K_RS01575

12. Nicotinamide-D-Ribonucleotide Amidohydrolase (r0527), EC 3.5.1.42
   H2O + NMN <-> Ammonium + Nicotinate D-ribonucleotide  (cytoplasm)
   Genes: A0K_RS30135

13. L-aspartate oxidase (ASPO6), EC 1.4.3.16
   L-aspartate + O2 -> Hydrogen peroxide + H+ + Iminoaspartate  (cytoplasm)
   Genes: 388272.4.1296.peg

14. Aldehyde:Oxygen Oxidoreductase (HMR_7677), EC 1.2.3.1
   1-methylnicotinamide + H2O + O2 -> N1-Methyl-4-Pyridone-5-Carboxamide + Hydrogen peroxide + H+  (cytoplasm)
   Genes: WP_009876305.1

15. Aldehyde:Oxygen Oxidoreductase (HMR_7678), EC 1.2.3.1
   1-methylnicotinamide + H2O + O2 -> N1-Methyl-2-Pyridone-5-Carboxamide + Hydrogen peroxide + H+  (cytoplasm)
   Genes: WP_009876305.1

16. NAD Kinase (NADK), EC 2.7.1.23
   ATP + NAD+ -> ADP + H+ + NADP+  (cytoplasm)
   Genes: A0K_RS19525

17. NAD kinase (dTTP) (NADK2), EC 2.7.1.23
   dTTP + NAD+ -> dTDP + H+ + NADP+  (cytoplasm)
   Genes: A0K_RS19525

18. nicotinamide-nucleotide adenylyltransferase (NMNAT), EC 2.7.7.1, 2.7.7.18
   ATP + H+ + NMN -> NAD+ + Diphosphate  (cytoplasm)
   Genes: WP_003117959.1 or A0K_RS24200 or A0K_RS26830

19. NMN phosphatase (NMNPH), EC 3.1.3.2
   ADP + H+ + NMN -> ATP + N-Ribosylnicotinamide  (cytoplasm)
   Genes: A0K_RS12825 or A0K_RS04135

20. Purine-Nucleoside Phosphorylase (PNP), EC 2.4.2.-, 2.4.2.1
   phosphate + N-Ribosylnicotinamide <-> H+ + Nicotinamide + alpha-D-Ribose 1-phosphate  (cytoplasm)
   Genes: A0K_RS01575

21. nicotinamidase (NNAM), EC 3.5.1.19
   H2O + Nicotinamide -> Nicotinate + Ammonium  (cytoplasm)
   Genes: A0K_RS26835

22. NAD(P) transhydrogenase (B-specific) (THD1), EC 1.6.1.1
   NAD+ + NADPH <-> NADH + NADP+  (cytoplasm)
   Genes: A0K_RS19035 or WP_003091177.1 or A0K_RS00995 or A0K_RS01000 or A0K_RS01005

Genes: A0K_RS06645, WP_003101954.1, 388272.4.1296.peg, WP_009876305.1, A0K_RS19525, 388272.4.5330.peg, WP_003137917.1, A0K_RS26840, WP_003099996.1, A0K_RS05670, WP_003102657.1, WP_003117959.1, A0K_RS24200, A0K_RS26830, A0K_RS12825, A0K_RS04135, A0K_RS26835, 388272.4.4804.peg, 388272.4.5327.peg, WP_003120509.1, A0K_RS09340, 388272.4.954.peg, A0K_RS01575, WP_003106611.1, 388272.4.1535.peg, A0K_RS19035, WP_003091177.1, A0K_RS00995, A0K_RS01000, A0K_RS01005, A0K_RS30135